De Novo Triacylglycerol Biosynthesis TG(20:4(8Z,11Z,14Z,17Z)/20:1(11Z)/22:5(7Z,10Z,13Z,16Z,19Z)) (PW159754)

Organism: Bos taurus
Category: Metabolic
Propagated by homology from PW026824

Reactions among these elements
1. Dihydroxyacetone phosphate + NADH => Glycerol 3-phosphate + NAD; catalyst: Glycerol-3-phosphate dehydrogenase [NAD(+)], cytoplasmic (GPD1)
2. Eicosatetraenoyl-CoA + Glycerol 3-phosphate => Coenzyme A + LysoPA(20:4(8Z,11Z,14Z,17Z)/0:0); catalyst: Glycerol-3-phosphate acyltransferase (GNPAT)
3. LysoPA(20:4(8Z,11Z,14Z,17Z)/0:0) + Gondoyl-CoA => Coenzyme A + PA(20:4(8Z,11Z,14Z,17Z)/20:1(11Z)); catalyst: 1-Acyl-sn-glycerol-3-phosphate acyltransferase
4. PA(20:4(8Z,11Z,14Z,17Z)/20:1(11Z)) + Water => DG(20:4(8Z,11Z,14Z,17Z)/20:1(11Z)/0:0) + Phosphate; catalyst: Phosphatidate phosphatase
5. DG(20:4(8Z,11Z,14Z,17Z)/20:1(11Z)/0:0) + Clupanodonoyl-CoA => TG(20:4(8Z,11Z,14Z,17Z)/20:1(11Z)/22:5(7Z,10Z,13Z,16Z,19Z)) + Coenzyme A; catalyst: Diacylglycerol O-acyltransferase

Proteins
Glycerol-3-phosphate dehydrogenase [NAD(+)], cytoplasmic (GPD1, Q5EA88)

Metabolites
Clupanodonoyl-CoA; Coenzyme A; DG(20:4(8Z,11Z,14Z,17Z)/20:1(11Z)/0:0); Dihydroxyacetone phosphate; Eicosatetraenoyl-CoA; Glycerol 3-phosphate; Gondoyl-CoA; Hydrogen Ion; LysoPA(20:4(8Z,11Z,14Z,17Z)/0:0); NAD; NADH; PA(20:4(8Z,11Z,14Z,17Z)/20:1(11Z)); Phosphate; TG(20:4(8Z,11Z,14Z,17Z)/20:1(11Z)/22:5(7Z,10Z,13Z,16Z,19Z)); Water

Summary
A triglyceride (TG, triacylglycerol, TAG, or triacylglyceride) is an ester derived from glycerol and three fatty acids. Triglycerides are the main constituents of body fat in humans and other animals, as well as vegetable fat. They are also present in the blood to enable the bidirectional transference of adipose fat and blood glucose from the liver, and are a major component of human skin oils. (Wikipedia) De novo biosynthesis of triglycerides is also known as the phosphatidic acid pathway, and it is mainly associated with the liver and adipose tissue. All membrane-localized enzymes are coloured dark green in the image. First, dihydroxyacetone phosphate (or glycerone phosphate) from glycolysis is used by the cytosolic enzyme glycerol-3-phosphate dehydrogenase [NAD(+)] to synthesize sn-glycerol 3-phosphate. Second, the mitochondrial outer membrane enzyme glycerol-3-phosphate acyltransferase esterifies an acyl-group to the sn-1 position of sn-glycerol 3-phosphate to form 1-acyl-sn-glycerol 3-phosphate (lysophosphatidic acid or LPA). The next three steps are localized to the endoplasmic reticulum membrane. The enzyme 1-acyl-sn-glycerol-3-phosphate acyltransferase converts LPA into phosphatidic acid (1,2-diacyl-sn-glycerol 3-phosphate) by esterifying an acyl-group to the sn-2 position of the glycerol backbone. Next, magnesium-dependent phosphatidate phosphatase catalyzes the conversion of phosphatidic acid into diacylglycerol. Last, the enzyme diacylglycerol O-acyltransferase synthesizes triacylglycerol from diacylglycerol and a fatty acyl-CoA.